Caenorhabditis_elegans_metabolic_network_model_iCEL1273 (LewisLabUCSD/celegans_reconciliation): Collagen biosynthesis
Organism: Caenorhabditis elegans
9 reactions and 19 genes.

1. Procollagen synthesis (unmodified protein) (RCC0170)
   2 GTP + 0.324 ATP + 2.324 H2O + 0.072072 L-Alanyl-tRNA(Ala) + 0.048116 L-Arginyl-tRNA(Arg) + 0.033015 L-Asparaginyl-tRNA(Asn) + 0.049284 L-Aspartyl-tRNA(Asp) + 0.027047 L-Cysteinyl-tRNA(Cys) + 0.049537 L-Glutamyl-tRNA(Glu) + 0.046288 L-Glutaminyl-tRNA(Gln) + 0.195952 Glycyl-tRNA(Gly) + 0.014203 L-Histidyl-tRNA(His) + 0.027694 L-Isoleucyl-tRNA(Ile) + 0.033232 L-Leucyl-tRNA(Leu) + 0.036365 L-Lysine-tRNA (Lys) + 0.017249 L-Methionyl-tRNA (Met) + 0.017276 L-Phenylalanyl-tRNA(Phe) + 0.167533 L-Prolyl-tRNA(Pro) + 0.051072 L-Seryl-tRNA(Ser) + 0.042924 L-Threonyl-tRNA(Thr) + 0.004785 L-Tryptophanyl-tRNA(Trp) + 0.022921 L-Tyrosyl-tRNA(Tyr) + 0.043435 L-Valyl-tRNA(Val) => 0.921682 Procollagen (unmodified portion) + 0.006239 Procollagen L-lysine (to be modified) + 0.072079 Procollagen L-proline (to be modified) + 2 GDP + 0.324 ADP + 2.324 H+ + 2.324 Phosphate + 0.072072 tRNA(Ala) + 0.048116 tRNA(Arg) + 0.033015 tRNA(Asn) + 0.049284 tRNA(Asp) + 0.027047 tRNA(Cys) + 0.049537 tRNA (Glu) + 0.046288 tRNA(Gln) + 0.195952 tRNA(Gly) + 0.014203 tRNA(His) + 0.027694 tRNA(Ile) + 0.033232 tRNA(Leu) + 0.036365 tRNA(Lys) + 0.017249 tRNA(Met) + 0.017276 tRNA(Phe) + 0.167533 tRNA(Pro) + 0.051072 tRNA(Ser) + 0.042924 tRNA(Thr) + 0.004785 tRNA(Trp) + 0.022921 tRNA(Tyr) + 0.043435 tRNA(Val)  (cytosol)

2. Procollagen-L-proline,2-oxoglutarate:oxygen oxidoreductase (4-hydroxylating) (RC03219)
   2-Oxoglutarate + O2 + Procollagen L-proline (to be modified) => Procollagen trans-4-hydroxy-L-proline + CO2 + Succinate  (cytosol)
   Genes: C14E2.4 or Y43F8B.19 or dpy-18 or phy-2 or phy-3 or phy-4

3. Protein lysine,2-oxoglutarate:oxygen oxidoreductase (5-hydroxylating) (RC03376)
   2-Oxoglutarate + O2 + Procollagen L-lysine (to be modified) <=> CO2 + Procollagen 5-hydroxy-L-lysine + Succinate  (cytosol)
   Genes: let-268

4. Procollagen synthesis (modified protein) (RCC0171)
   0.921682 Procollagen (unmodified portion) + 0.006239 Procollagen 5-hydroxy-L-lysine + 0.072079 Procollagen trans-4-hydroxy-L-proline => Procollagen (modified protein)  (cytosol)

5. Procollagen registration (RCC0172)
   Procollagen (modified protein) => Procollagen (with di-Sulfide bridges for registration)  (cytosol)
   Genes: pdi-1 or pdi-2 or pdi-3 or pdi-6 or C14B9.2 or M04D5.1 or Y49E10.4 or ZK973.11

6. Procollagen trimerization (RCC0173)
   3 Procollagen (with di-Sulfide bridges for registration) => Procollagen (trimerized)  (cytosol)
   Genes: TBD

7. Tropocollagen formation (RCC0174)
   Procollagen (trimerized) => 0.99814 Tropocollagen + 0.00186 Tropocollagen L-tyrosine (to be cross-linked)  (cytosol)
   Genes: dpy-31 and bli-4

8. Collagen formation (RCC0176)
   0.99814 Tropocollagen + 0.00186 Tropocollagen L-tyrosine (cross-linked) => Collagen  (cytosol)

9. Tropocollagen crosslinking by dual oxidase (RCC0175)
   2 Tropocollagen L-tyrosine (to be cross-linked) + Nicotinamide adenine dinucleotide phosphate - reduced + H+ + O2 => 2 Tropocollagen L-tyrosine (cross-linked) + Nicotinamide adenine dinucleotide phosphate + 2 H2O  (cytosol)
   Genes: bli-3